# Cardiolipin Biosynthesis CL(a-13:0/a-21:0/a-25:0/i-24:0)[rac] (SMP0423340)

Organism: Mus musculus
Category: Metabolite Pathway / Metabolic

## Summary
Cardiolipin (CL) is an important component of the inner mitochondrial membrane where it constitutes about 20% of the total lipid composition. It is essential for the optimal function of numerous enzymes that are involved in mitochondrial energy metabolism (Wikipedia). Cardiolipin biosynthesis occurs mainly in the mitochondria, but there also exists an alternative synthesis route for CDP-diacylglycerol that takes place in the endoplasmic reticulum. This second route may supplement this pathway. All membrane-localized enzymes are coloured dark green in the image. First, dihydroxyacetone phosphate (or glycerone phosphate) from glycolysis is used by the cytosolic enzyme glycerol-3-phosphate dehydrogenase [NAD(+)] to synthesize sn-glycerol 3-phosphate. Second, the mitochondrial outer membrane enzyme glycerol-3-phosphate acyltransferase esterifies an acyl-group to the sn-1 position of sn-glycerol 3-phosphate to form 1-acyl-sn-glycerol 3-phosphate (lysophosphatidic acid or LPA). Third, the enzyme 1-acyl-sn-glycerol-3-phosphate acyltransferase converts LPA into phosphatidic acid (PA or 1,2-diacyl-sn-glycerol 3-phosphate) by esterifying an acyl-group to the sn-2 position of the glycerol backbone. PA is then transferred to the inner mitochondrial membrane to continue cardiolipin synthesis. Fourth, magnesium-dependent phosphatidate cytidylyltransferase catalyzes the conversion of PA into CDP-diacylglycerol. Fifth, CDP-diacylglycerol--glycerol-3-phosphate 3-phosphatidyltransferase synthesizes phosphatidylglycerophosphate (PGP). Sixth, phosphatidylglycerophosphatase and protein-tyrosine phosphatase dephosphorylates PGP to form phosphatidylglycerol (PG). Last, cardiolipin synthase catalyzes the synthesis of cardiolipin by transferring a phosphatidyl group from a second CDP-diacylglycerol to PG. It requires a divalent metal cation cofactor.

## Reactions among these elements
1. Dihydroxyacetone phosphate + NADH => Glycerol 3-phosphate + NAD; catalyst: Glycerol-3-phosphate dehydrogenase [NAD(+)], cytoplasmic (Gpd1)
2. Anteisotridecanoyl-CoA + Glycerol 3-phosphate => Coenzyme A + LysoPA(a-13:0/0:0); catalyst: Glycerol-3-phosphate acyltransferase
3. LysoPA(a-13:0/0:0) + Anteisoheneicosanoyl-CoA => PA(a-13:0/a-21:0) + Coenzyme A; catalyst: 1-Acyl-sn-glycerol-3-phosphate acyltransferase epsilon
4. Cytidine triphosphate + PA(a-13:0/a-21:0) => Pyrophosphate + CDP-DG(a-13:0/a-21:0); catalyst: Phosphatidate cytidylyltransferase 2
5. CDP-DG(a-13:0/a-21:0) + Glycerol 3-phosphate => PGP(a-13:0/a-21:0) + Cytidine monophosphate; catalyst: CDP-diacylglycerol--glycerol-3-phosphate 3-phosphatidyltransferase, mitochondrial

## Proteins
Glycerol-3-phosphate dehydrogenase [NAD(+)], cytoplasmic (Gpd1, P13707); Glycerol-3-phosphate dehydrogenase [NAD(+)], cytoplasmic (Gpd1, Q5DTS5); 1-Acyl-sn-glycerol-3-phosphate acyltransferase epsilon (Agpat5, Q9D1E8); 1-acyl-sn-glycerol-3-phosphate acyltransferase epsilon (Agpat5, Q8CGN6); Phosphatidate cytidylyltransferase 2 (Cds2, Q99L43); Phosphatidate cytidylyltransferase 2 (Cds2, Q6NSU1); CDP-diacylglycerol--glycerol-3-phosphate 3-phosphatidyltransferase, mitochondrial (Pgs1, Q8BHF7); CDP-diacylglycerol--glycerol-3-phosphate 3-phosphatidyltransferase, mitochondrial (Pgs1, Q8R4R7); Phosphatidylglycerophosphatase and protein-tyrosine phosphatase 1 (Ptpmt1, Q66GT5); Phosphatidylglycerophosphatase and protein-tyrosine phosphatase 1 (Ptpmt1, Q9D622); Glycerol-3-phosphate acyltransferase; Cardiolipin synthase

## Genes in the diagram
Gpam, Crls1

## Metabolites
Anteisoheneicosanoyl-CoA; Anteisotridecanoyl-CoA; CDP-DG(a-13:0/a-21:0); CDP-DG(a-25:0/i-24:0); Coenzyme A; Cytidine monophosphate; Cytidine triphosphate; Dihydroxyacetone phosphate; Glycerol 3-phosphate; Hydrogen Ion; LysoPA(a-13:0/0:0); NAD; NADH; PA(a-13:0/a-21:0); PG(16:0/16:0); PGP(a-13:0/a-21:0); Phosphate; Pyrophosphate; Water

## References
PMID 3027100, PMID 3755721, PMID 3015943, PMID 1721057, PMID 16682971, PMID 16141072